Organism: Bacteroides sp. D20
Category: Metabolite Pathway / Metabolic
Propagated by homology from SMP0000992

## Summary
The biosynthesis of threonine starts with L-aspartic acid being phosphorylated by an ATP driven Aspartate kinase resulting in an a release of an ADP and an L-aspartyl-4-phosphate. This compound interacts with a hydrogen ion through an NADPH driven aspartate semialdehyde dehydrogenase resulting in the release of a phosphate, an NADP and a L-aspartate-semialdehyde.The latter compound interacts with a hydrogen ion through a NADPH driven aspartate kinase / homoserine dehydrogenase resulting in the release of an NADP and a L-homoserine. L-homoserine is phosphorylated through an ATP driven homoserine kinase resulting in the release of an ADP, a hydrogen ion and a O-phosphohomoserine. The latter compound then interacts with a water molecule threonine synthase resulting in the release of a phosphate and an L-threonine.

Pathway: Secondary Metabolites: Threonine Biosynthesis from Aspartate (SMP0446549)